Methane metabolism - Methanobrevibacter sp. AbM4
KEGG pathway meb00680
Organism: Methanobrevibacter sp. AbM4 (Prokaryotes > Archaea > Methanobacteriota > Methanobrevibacter)
Genes are placed on KEGG's reference pathway by orthology. The organism may not use every step.
Class: Metabolism > Energy metabolism

Methane is metabolized principally by methanotrophs and methanogens in the global carbon cycle. Methanotrophs consume methane as the only source of carbon, while methanogens produce methane as a metabolic byproduct. Methylotrophs, which are microorganisms that can obtain energy for growth by oxidizing one-carbon compounds, such as methanol and methane, are situated between methanotrophs and methanogens. Methanogens can obtain energy for growth by converting a limited number of substrates to methane under anaerobic conditions. Three types of methanogenic pathways are known: CO2 to methane, methanol to methane, and acetate to methane. Methanogens use 2-mercaptoethanesulfonate (CoM; coenzyme M) as the terminal methyl carrier in methanogenesis and have four enzymes for CoM biosynthesis. Coenzyme B-Coenzyme M heterodisulfide reductase (Hdr), requiring for the final reaction steps of methanogenic pathway, is divided into two types: cytoplasmic HdrABC in most methanogens and membrane-bound HdrED in Methanosarcina species. In methanotrophs and methyltrophs methane is oxidized to form formaldehyde, which is at the diverging point for further oxidation to CO2 for energy source and assimilation for biosynthesis. There are three pathways that convert formaldehyde to C2 or C3 compounds: serine pathway, ribulose monophosphate pathway, and xylulose monophosphate pathway. The first two pathways are found in prokaryotes and the third is found in yeast. As a special case of methylotrophs, various amines can be used as carbon sources in trimethylamine metabolism.

## Methanogenesis, CO2 => methane (module M00567, complete in this genome)
(1) CO2 => Formylmethanofuran. Formylmethanofuran + 2 Oxidized ferredoxin + H2O <=> Methanofuran + 2 Reduced ferredoxin + CO2 + 2 H+ (R03015, EC 1.2.7.12). Catalysed by formylmethanofuran dehydrogenase subunit A: fwdA (Abm4_0142); formylmethanofuran dehydrogenase subunit B: fwdB (Abm4_0141); formylmethanofuran dehydrogenase subunit C: fwdC (Abm4_0143); formylmethanofuran dehydrogenase subunit D: fwdD (Abm4_0140); 4Fe-4S ferredoxin: fwdH (Abm4_0137); 4Fe-4S ferredoxin: Abm4_1291, fwdF (Abm4_0138); 4Fe-4S ferredoxin: fwdG (Abm4_0139).
(2) Formylmethanofuran => 5-Formyl-5,6,7,8-tetrahydromethanopterin. Formylmethanofuran + 5,6,7,8-Tetrahydromethanopterin <=> Methanofuran + 5-Formyl-5,6,7,8-tetrahydromethanopterin (R03390, EC 2.3.1.101). Catalysed by formylmethanofuran--tetrahydromethanopterin N-formyltransferase: ftr1 (Abm4_0936), ftr2 (Abm4_1598).
(3) 5-Formyl-5,6,7,8-tetrahydromethanopterin <=> 5,10-Methenyltetrahydromethanopterin. 5,10-Methenyltetrahydromethanopterin + H2O <=> 5-Formyl-5,6,7,8-tetrahydromethanopterin + H+ (R03464, EC 3.5.4.27). Catalysed by methenyltetrahydromethanopterin cyclohydrolase: mch (Abm4_1203).
(4) 5,10-Methenyltetrahydromethanopterin => 5,10-Methylenetetrahydromethanopterin. 5,10-Methylenetetrahydromethanopterin + Coenzyme F420 + H+ <=> 5,10-Methenyltetrahydromethanopterin + Reduced coenzyme F420 (R04456, EC 1.5.98.1). Catalysed by methylenetetrahydromethanopterin dehydrogenase: mtd (Abm4_0039). Alternatively: 5,10-Methenyltetrahydromethanopterin + Hydrogen <=> 5,10-Methylenetetrahydromethanopterin + H+ (R04455, EC 1.12.98.2). Catalysed by 5,10-methenyltetrahydromethanopterin hydrogenase: hmd (Abm4_0007).
(5) 5,10-Methylenetetrahydromethanopterin => 5-Methyl-5,6,7,8-tetrahydromethanopterin. 5,10-Methylenetetrahydromethanopterin + Reduced coenzyme F420 <=> 5-Methyl-5,6,7,8-tetrahydromethanopterin + Coenzyme F420 (R04464, EC 1.5.98.2). Catalysed by 5,10-methylenetetrahydromethanopterin reductase: mer (Abm4_1417).
(6) 5-Methyl-5,6,7,8-tetrahydromethanopterin + Coenzyme M <=> 2-(Methylthio)ethanesulfonate. 5-Methyl-5,6,7,8-tetrahydromethanopterin + Coenzyme M + 2 Sodium cation(side 1) <=> 5,6,7,8-Tetrahydromethanopterin + 2-(Methylthio)ethanesulfonate + 2 Sodium cation(side 2) (R04347, EC 7.2.1.4). Catalysed by tetrahydromethanopterin S-methyltransferase subunit A: mtrA (Abm4_1521); tetrahydromethanopterin S-methyltransferase subunit B: mtrB (Abm4_1522); tetrahydromethanopterin S-methyltransferase subunit C: mtrC (Abm4_1523); tetrahydromethanopterin S-methyltransferase subunit D: mtrD (Abm4_1524); tetrahydromethanopterin S-methyltransferase subunit E: mtrE (Abm4_1525); tetrahydromethanopterin S-methyltransferase subunit F: mtrF (Abm4_1520); tetrahydromethanopterin S-methyltransferase subunit G: mtrG (Abm4_1519); tetrahydromethanopterin S-methyltransferase subunit H: mtrH (Abm4_1518).
(7) 2-(Methylthio)ethanesulfonate + Coenzyme B => Methane + Coenzyme M 7-mercaptoheptanoylthreonine-phosphate heterodisulfide. Coenzyme B + 2-(Methylthio)ethanesulfonate <=> Coenzyme M 7-mercaptoheptanoylthreonine-phosphate heterodisulfide + Methane (R04541, EC 2.8.4.1). Catalysed by methyl-coenzyme M reductase alpha subunit: mcrA (Abm4_1526); methyl-coenzyme M reductase beta subunit: mcrB (Abm4_1530); methyl-coenzyme M reductase gamma subunit: mcrG (Abm4_1527).
(8) Coenzyme M 7-mercaptoheptanoylthreonine-phosphate heterodisulfide => Coenzyme B + Coenzyme M. Coenzyme B + Coenzyme M + 2 Oxidized ferredoxin <=> Coenzyme M 7-mercaptoheptanoylthreonine-phosphate heterodisulfide + 2 Reduced ferredoxin + 2 H+ (R11931, EC 1.8.7.3). Catalysed by heterodisulfide reductase subunit A2: hdrA2 (Abm4_1691); heterodisulfide reductase subunit B2: hdrB2 (Abm4_1308); heterodisulfide reductase subunit C2: hdrC2 (Abm4_1309); heterodisulfide reductase subunit A1: hdrA1 (Abm4_0695); heterodisulfide reductase subunit B1: hdrB1 (Abm4_0694); heterodisulfide reductase subunit C1: hdrC1 (Abm4_0693). Alternatively: Coenzyme B + Coenzyme M + 2 Coenzyme F420 + 2 Reduced ferredoxin + 2 H+ <=> Coenzyme M 7-mercaptoheptanoylthreonine-phosphate heterodisulfide + 2 Reduced coenzyme F420 + 2 Oxidized ferredoxin (R11928, EC 1.8.98.4). Catalysed by heterodisulfide reductase subunit A2: hdrA2; heterodisulfide reductase subunit B2: hdrB2; heterodisulfide reductase subunit C2: hdrC2. Alternatively: Coenzyme B + Coenzyme M + 2 Reduced ferredoxin + 2 H+ <=> Coenzyme M 7-mercaptoheptanoylthreonine-phosphate heterodisulfide + 2 Oxidized ferredoxin + 2 Hydrogen (R11943, EC 1.8.98.5). Catalysed by heterodisulfide reductase subunit A2: hdrA2; heterodisulfide reductase subunit B2: hdrB2; heterodisulfide reductase subunit C2: hdrC2; F420-non-reducing hydrogenase large subunit: mvhA (Abm4_1510); F420-non-reducing hydrogenase iron-sulfur subunit: mvhD (Abm4_1512), mvhD2 (Abm4_0853); F420-non-reducing hydrogenase small subunit: mvhG (Abm4_1511). Alternatively: Coenzyme B + Coenzyme M + 2 Reduced ferredoxin + 2 CO2 + 2 H+ <=> Coenzyme M 7-mercaptoheptanoylthreonine-phosphate heterodisulfide + 2 Oxidized ferredoxin + 2 Formate (R11944, EC 1.8.98.6). Catalysed by formate dehydrogenase (coenzyme F420) beta subunit: fdhB2 (Abm4_0854), fdhB (Abm4_0132); heterodisulfide reductase subunit A2: hdrA2; heterodisulfide reductase subunit B2: hdrB2; heterodisulfide reductase subunit C2: hdrC2; F420-non-reducing hydrogenase iron-sulfur subunit: mvhD, mvhD2; formate dehydrogenase (coenzyme F420) alpha subunit: fdhA (Abm4_0131), fdhA2 (Abm4_0855).

## 2-Oxocarboxylic acid chain extension, 2-oxoglutarate => 2-oxoadipate => 2-oxopimelate => 2-oxosuberate (module M00608, complete in this genome)
(1) 2-Oxoglutarate + Acetyl-CoA => (R)-2-Hydroxybutane-1,2,4-tricarboxylate. Acetyl-CoA + H2O + 2-Oxoglutarate <=> (R)-2-Hydroxybutane-1,2,4-tricarboxylate + CoA (R00271, EC 2.3.3.14). Catalysed by methanogen homocitrate synthase: aksA (Abm4_0181).
(2) (R)-2-Hydroxybutane-1,2,4-tricarboxylate => (Z)-But-1-ene-1,2,4-tricarboxylate. (R)-2-Hydroxybutane-1,2,4-tricarboxylate <=> (Z)-But-1-ene-1,2,4-tricarboxylate + H2O (R03444, EC 4.2.1.114). Catalysed by methanogen homoaconitase large subunit: aksD (Abm4_0180); methanogen homoaconitase small subunit: aksE (Abm4_0514).
(3) (Z)-But-1-ene-1,2,4-tricarboxylate => Homoisocitrate. Homoisocitrate <=> (Z)-But-1-ene-1,2,4-tricarboxylate + H2O (R04371, EC 4.2.1.114). Catalysed by methanogen homoaconitase large subunit: aksD; methanogen homoaconitase small subunit: aksE.
- Alternative to steps 2-3: (R)-2-Hydroxybutane-1,2,4-tricarboxylate <=> Homoisocitrate (R09720, EC 4.2.1.114). Catalysed by methanogen homoaconitase large subunit: aksD; methanogen homoaconitase small subunit: aksE.
(4) Homoisocitrate => 2-Oxoadipate. Homoisocitrate + NAD+ <=> 2-Oxoadipate + CO2 + NADH + H+ (R01934, EC 1.1.1.87). Catalysed by methanogen homoisocitrate dehydrogenase: aksF (Abm4_0999).
(5) 2-Oxoadipate + Acetyl-CoA => (R)-(Homo)2-citrate. 2-Oxoadipate + Acetyl-CoA + H2O <=> (R)-(Homo)2-citrate + CoA (R08331, EC 2.3.3.-). Catalysed by methanogen homocitrate synthase: aksA.
(6) (R)-(Homo)2-citrate => cis-(Homo)2-aconitate. (R)-(Homo)2-citrate <=> cis-(Homo)2-aconitate + H2O (R10392, EC 4.2.1.114). Catalysed by methanogen homoaconitase large subunit: aksD; methanogen homoaconitase small subunit: aksE.
(7) cis-(Homo)2-aconitate => (-)-threo-Iso(homo)2-citrate. cis-(Homo)2-aconitate + H2O <=> (-)-threo-Iso(homo)2-citrate (R10393, EC 4.2.1.114). Catalysed by methanogen homoaconitase large subunit: aksD; methanogen homoaconitase small subunit: aksE.
- Alternative to steps 6-7: (R)-(Homo)2-citrate <=> (-)-threo-Iso(homo)2-citrate (R10391, EC 4.2.1.114). Catalysed by methanogen homoaconitase large subunit: aksD; methanogen homoaconitase small subunit: aksE.
(8) (-)-threo-Iso(homo)2-citrate => 2-Oxopimelate. (-)-threo-Iso(homo)2-citrate + NAD+ <=> 2-Oxopimelate + CO2 + NADH + H+ (R08214, EC 1.1.1.-). Catalysed by methanogen homoisocitrate dehydrogenase: aksF.
(9) 2-Oxopimelate + Acetyl-CoA => (R)-(Homo)3-citrate. 2-Oxopimelate + Acetyl-CoA + H2O <=> (R)-(Homo)3-citrate + CoA (R08332, EC 2.3.3.-). Catalysed by methanogen homocitrate synthase: aksA.
(10) (R)-(Homo)3-citrate => cis-(Homo)3-aconitate. (R)-(Homo)3-citrate <=> cis-(Homo)3-aconitate + H2O (R10395, EC 4.2.1.114). Catalysed by methanogen homoaconitase large subunit: aksD; methanogen homoaconitase small subunit: aksE.
(11) cis-(Homo)3-aconitate => (-)-threo-Iso(homo)3-citrate. cis-(Homo)3-aconitate + H2O <=> (-)-threo-Iso(homo)3-citrate (R10396, EC 4.2.1.114). Catalysed by methanogen homoaconitase large subunit: aksD; methanogen homoaconitase small subunit: aksE.
- Alternative to steps 10-11: (R)-(Homo)3-citrate <=> (-)-threo-Iso(homo)3-citrate (R10394, EC 4.2.1.114). Catalysed by methanogen homoaconitase large subunit: aksD; methanogen homoaconitase small subunit: aksE.
(12) (-)-threo-Iso(homo)3-citrate => 2-Oxosuberate. (-)-threo-Iso(homo)3-citrate + NAD+ <=> 2-Oxosuberate + CO2 + NADH + H+ (R08215, EC 1.1.1.-). Catalysed by methanogen homoisocitrate dehydrogenase: aksF.

## F420 biosynthesis, archaea (module M00378, complete in this genome)
(1) 5-Amino-6-(1-D-ribitylamino)uracil => 5-Amino-5-(4-hydroxybenzyl)-6-(D-ribitylimino)-5,6-dihydrouracil. 5-Amino-6-(1-D-ribitylamino)uracil + L-Tyrosine + S-Adenosyl-L-methionine <=> 5-Amino-5-(4-hydroxybenzyl)-6-(D-ribitylimino)-5,6-dihydrouracil + Iminoglycine + L-Methionine + 5'-Deoxyadenosine (R12161, EC 2.5.1.147). Catalysed by 5-amino-6-(D-ribitylamino)uracil---L-tyrosine 4-hydroxyphenyl transferase: cofH (Abm4_0772).
(2) 5-Amino-5-(4-hydroxybenzyl)-6-(D-ribitylimino)-5,6-dihydrouracil => 7,8-Didemethyl-8-hydroxy-5-deazariboflavin. 5-Amino-5-(4-hydroxybenzyl)-6-(D-ribitylimino)-5,6-dihydrouracil + S-Adenosyl-L-methionine <=> 7,8-Didemethyl-8-hydroxy-5-deazariboflavin + Ammonia + L-Methionine + 5'-Deoxyadenosine (R12162, EC 4.3.1.32). Catalysed by 7,8-didemethyl-8-hydroxy-5-deazariboflavin synthase: cofG (Abm4_1547).
(3) New starting compound: (2S)-2-Phospholactate => (2S)-Lactyl-2-diphospho-5'-guanosine. (2S)-2-Phospholactate + GTP <=> (2S)-Lactyl-2-diphospho-5'-guanosine + Diphosphate (R09397, EC 2.7.7.68). Catalysed by 2-phospho-L-lactate/phosphoenolpyruvate guanylyltransferase: cofC (Abm4_1210).
(4) (2S)-Lactyl-2-diphospho-5'-guanosine + 7,8-Didemethyl-8-hydroxy-5-deazariboflavin => Coenzyme F420-0. 7,8-Didemethyl-8-hydroxy-5-deazariboflavin + (2S)-Lactyl-2-diphospho-5'-guanosine <=> Coenzyme F420-0 + GMP (R09398, EC 2.7.8.28). Catalysed by LPPG:FO 2-phospho-L-lactate transferase: cofD (Abm4_1487).
(5) Coenzyme F420-0 => Coenzyme F420-1. Coenzyme F420-0 + GTP + L-Glutamate <=> Coenzyme F420-1 + GDP + Orthophosphate (R09399, EC 6.3.2.31). Catalysed by coenzyme F420-0:L-glutamate ligase / coenzyme F420-1:gamma-L-glutamate ligase: cofE2 (Abm4_1490).
(6) Coenzyme F420-1 => Coenzyme F420. Coenzyme F420-1 + GTP + L-Glutamate <=> Coenzyme F420 + GDP + Orthophosphate (R09400, EC 6.3.2.34). Catalysed by coenzyme F420-0:L-glutamate ligase / coenzyme F420-1:gamma-L-glutamate ligase: cofE2.

## Coenzyme M biosynthesis (module M00358, complete in this genome)
(1) Phosphoenolpyruvate => (2R)-O-Phospho-3-sulfolactate. (2R)-O-Phospho-3-sulfolactate <=> Sulfite + Phosphoenolpyruvate (R07476, EC 4.4.1.19). Catalysed by phosphosulfolactate synthase: comA (Abm4_0691).
(2) (2R)-O-Phospho-3-sulfolactate => (2R)-3-Sulfolactate. (2R)-O-Phospho-3-sulfolactate + H2O <=> (2R)-3-Sulfolactate + Orthophosphate (R05789, EC 3.1.3.71). Catalysed by 2-phosphosulfolactate phosphatase: comB (Abm4_1535).
(3) (2R)-3-Sulfolactate => 3-Sulfopyruvate. (2R)-3-Sulfolactate + NAD+ <=> 3-Sulfopyruvate + NADH + H+ (R07136, EC 1.1.1.337). Catalysed by L-2-hydroxycarboxylate dehydrogenase (NAD+): comC (Abm4_1552).
(4) 3-Sulfopyruvate => Sulfoacetaldehyde. 3-Sulfopyruvate <=> Sulfoacetaldehyde + CO2 (R05774, EC 4.1.1.79). Catalysed by sulfopyruvate decarboxylase subunit alpha: comD (Abm4_0698); sulfopyruvate decarboxylase subunit beta: comE (Abm4_0697).
(5) Sulfoacetaldehyde => Coenzyme M. Reaction R09153. No gene is listed for this step.

## Methanofuran biosynthesis (module M00935, partly present)
(1) D-Glyceraldehyde 3-phosphate => (5-Formylfuran-3-yl)methyl phosphate. (5-Formylfuran-3-yl)methyl phosphate + Orthophosphate + 2 H2O <=> 2 D-Glyceraldehyde 3-phosphate (R10935, EC 4.2.3.153). Catalysed by (5-formylfuran-3-yl)methyl phosphate synthase: Abm4_0760.
(2) (5-Formylfuran-3-yl)methyl phosphate => [5-(Aminomethyl)furan-3-yl]methyl phosphate. Reaction R11038. No gene is listed for this step.
(3) [5-(Aminomethyl)furan-3-yl]methyl phosphate => [5-(Aminomethyl)furan-3-yl]methyl diphosphate. [5-(Aminomethyl)furan-3-yl]methyl phosphate + ATP <=> [5-(Aminomethyl)furan-3-yl]methyl diphosphate + ADP (R11039, EC 2.7.4.31). Catalysed by 5-(aminomethyl)-3-furanmethanol phosphate kinase: Abm4_1458.
(4) New starting compound: L-Tyrosine => Tyramine. L-Tyrosine <=> Tyramine + CO2 (R00736, EC 4.1.1.25). Catalysed by tyrosine decarboxylase / aspartate 1-decarboxylase: mfnA (Abm4_1501).
(5) Tyramine => gamma-Glutamyltyramine. ATP + Tyramine + L-Glutamate <=> ADP + Orthophosphate + gamma-Glutamyltyramine (R10902, EC 6.3.4.24). Catalysed by tyramine---L-glutamate ligase: Abm4_0504.
(6) [5-(Aminomethyl)furan-3-yl]methyl diphosphate + gamma-Glutamyltyramine => (4-{4-[2-(gamma-L-Glutamylamino)ethyl]phenoxymethyl}furan-2-yl)methanamine. [5-(Aminomethyl)furan-3-yl]methyl diphosphate + gamma-Glutamyltyramine <=> (4-{4-[2-(gamma-L-Glutamylamino)ethyl]phenoxymethyl}furan-2-yl)methanamine + Diphosphate (R11040, EC 2.5.1.131). Catalysed by (4-(4-[2-(gamma-L-glutamylamino)ethyl]phenoxymethyl)furan-2-yl)methanamine synthase: Abm4_0505.

## Serine biosynthesis, glycerate-3P => serine (module M00020, partly present)
(1) 3-Phospho-D-glycerate => 3-Phosphonooxypyruvate. 3-Phospho-D-glycerate + NAD+ <=> 3-Phosphonooxypyruvate + NADH + H+ (R01513, EC 1.1.1.95). Catalysed by D-3-phosphoglycerate dehydrogenase / 2-oxoglutarate reductase: serA (Abm4_0409).
(2) 3-Phosphonooxypyruvate => O-Phospho-L-serine. Reaction R04173. No gene is listed for this step.
(3) O-Phospho-L-serine => L-Serine. O-Phospho-L-serine + H2O <=> L-Serine + Orthophosphate (R00582, EC 3.1.3.3). Catalysed by phosphoserine phosphatase: serB (Abm4_0184).

## Further reactions
- Glycine => L-Serine. 5,10-Methylenetetrahydrofolate + Glycine + H2O <=> Tetrahydrofolate + L-Serine (R00945, EC 2.1.2.1). Catalysed by glycine hydroxymethyltransferase: glyA (Abm4_1690).
- 2-Phospho-D-glycerate <=> Phosphoenolpyruvate. 2-Phospho-D-glycerate <=> Phosphoenolpyruvate + H2O (R00658, EC 4.2.1.11). Catalysed by enolase 1/2/3: eno (Abm4_1234).
- Acetate <=> Acetyl-CoA. ATP + Acetate + CoA <=> AMP + Diphosphate + Acetyl-CoA (R00235, EC 6.2.1.1). Catalysed by acetyl-CoA synthetase: acsA (Abm4_0958).
- Glycerone phosphate <=> D-Fructose 1,6-bisphosphate. D-Fructose 1,6-bisphosphate <=> Glycerone phosphate + D-Glyceraldehyde 3-phosphate (R01068, EC 4.1.2.13). Catalysed by fructose 1,6-bisphosphate aldolase/phosphatase: fbp (Abm4_0267); fructose-bisphosphate aldolase / 2-amino-3,7-dideoxy-D-threo-hept-6-ulosonate synthase: Abm4_0656.
- D-Fructose 1,6-bisphosphate => D-Fructose 6-phosphate. D-Fructose 1,6-bisphosphate + H2O <=> D-Fructose 6-phosphate + Orthophosphate (R00762, EC 3.1.3.11). Catalysed by fructose 1,6-bisphosphate aldolase/phosphatase: fbp.
- D-Ribulose 5-phosphate + Formaldehyde <=> D-arabino-Hex-3-ulose 6-phosphate (R05338, EC 4.1.2.43). Catalysed by 3-hexulose-6-phosphate synthase: Abm4_0441; bifunctional enzyme Fae/Hps: Abm4_0046.
- D-arabino-Hex-3-ulose 6-phosphate <=> D-Fructose 6-phosphate (R05339, EC 5.3.1.27). Catalysed by 6-phospho-3-hexuloisomerase: Abm4_0150, Abm4_1390.
- CO2 <=> CO. CO + H2O + 2 Oxidized ferredoxin <=> CO2 + 2 Reduced ferredoxin + 2 H+ (R07157, EC 1.2.7.4). Catalysed by anaerobic carbon-monoxide dehydrogenase iron sulfur subunit: porE (Abm4_1436), porF (Abm4_1437).
- L-Serine => 5,10-Methylenetetrahydromethanopterin. L-Serine + 5,6,7,8-Tetrahydromethanopterin <=> 5,10-Methylenetetrahydromethanopterin + Glycine + H2O (R09099, EC 2.1.2.1). Catalysed by glycine hydroxymethyltransferase: glyA.
- 2-Phospho-D-glycerate <=> 3-Phospho-D-glycerate (R01518, EC 5.4.2.12). Catalysed by 2,3-bisphosphoglycerate-independent phosphoglycerate mutase: Abm4_0809, apgM (Abm4_0224).
- Phosphoenolpyruvate => Enolpyruvoyl-2-diphospho-5'-guanosine. Phosphoenolpyruvate + GTP <=> Enolpyruvoyl-2-diphospho-5'-guanosine + Diphosphate (R12646, EC 2.7.7.105). Catalysed by 2-phospho-L-lactate/phosphoenolpyruvate guanylyltransferase: cofC.
- Enolpyruvoyl-2-diphospho-5'-guanosine + 7,8-Didemethyl-8-hydroxy-5-deazariboflavin => Dehydro coenzyme F420-0. Enolpyruvoyl-2-diphospho-5'-guanosine + 7,8-Didemethyl-8-hydroxy-5-deazariboflavin <=> GMP + Dehydro coenzyme F420-0 (R12648, EC 2.7.8.28). Catalysed by LPPG:FO 2-phospho-L-lactate transferase: cofD.
- Formate => CO2. Formate + Coenzyme F420 <=> CO2 + Reduced coenzyme F420 (R10797, EC 1.17.98.3). Catalysed by formate dehydrogenase (coenzyme F420) beta subunit: fdhB2, fdhB; formate dehydrogenase (coenzyme F420) alpha subunit: fdhA, fdhA2.
- Formylmethanofuran => Formate. Formylmethanofuran + H2O <=> Formate + Methanofuran (R08060, EC 1.2.7.12). Catalysed by formylmethanofuran dehydrogenase subunit A: fwdA; formylmethanofuran dehydrogenase subunit B: fwdB; formylmethanofuran dehydrogenase subunit C: fwdC; formylmethanofuran dehydrogenase subunit D: fwdD; 4Fe-4S ferredoxin: fwdH; 4Fe-4S ferredoxin: Abm4_1291, fwdF; 4Fe-4S ferredoxin: fwdG.
- Links Coenzyme M + 5-Methyl-H4SPT and 2-(Methylthio)ethanesulfonate + Tetrahydrosarcinapterin. 5-Methyl-H4SPT + Coenzyme M + 2 Sodium cation(side 1) <=> Tetrahydrosarcinapterin + 2-(Methylthio)ethanesulfonate + 2 Sodium cation(side 2) (R12291, EC 7.2.1.4). Catalysed by tetrahydromethanopterin S-methyltransferase subunit A: mtrA; tetrahydromethanopterin S-methyltransferase subunit B: mtrB; tetrahydromethanopterin S-methyltransferase subunit C: mtrC; tetrahydromethanopterin S-methyltransferase subunit D: mtrD; tetrahydromethanopterin S-methyltransferase subunit E: mtrE; tetrahydromethanopterin S-methyltransferase subunit F: mtrF; tetrahydromethanopterin S-methyltransferase subunit G: mtrG; tetrahydromethanopterin S-methyltransferase subunit H: mtrH.
- Acetyl-CoA => Pyruvate. 2 Reduced ferredoxin + Acetyl-CoA + CO2 + 2 H+ <=> 2 Oxidized ferredoxin + Pyruvate + CoA (R01196, EC 1.2.7.1). Catalysed by pyruvate ferredoxin oxidoreductase alpha subunit: porA (Abm4_1434); pyruvate ferredoxin oxidoreductase beta subunit: porB (Abm4_1435); pyruvate ferredoxin oxidoreductase delta subunit: porD (Abm4_1433); pyruvate ferredoxin oxidoreductase gamma subunit: porC (Abm4_1432).
- Pyruvate => Phosphoenolpyruvate. ATP + Pyruvate + H2O <=> AMP + Phosphoenolpyruvate + Orthophosphate (R00199, EC 2.7.9.2). Catalysed by pyruvate, water dikinase: ppsA (Abm4_1502).
- Coenzyme F420 => Reduced coenzyme F420. Coenzyme F420 + Hydrogen <=> Reduced coenzyme F420 (R03025, EC 1.12.98.1). Catalysed by coenzyme F420 hydrogenase subunit alpha: frhA (Abm4_1634); coenzyme F420 hydrogenase subunit beta: frhB1 (Abm4_1630), frhB2 (Abm4_0826); coenzyme F420 hydrogenase subunit delta: frhD (Abm4_1633); coenzyme F420 hydrogenase subunit gamma: frhG (Abm4_1632).
- 5,6,7,8-Tetrahydromethanopterin + Formaldehyde => 5,10-Methylenetetrahydromethanopterin. 5,6,7,8-Tetrahydromethanopterin + Formaldehyde <=> 5,10-Methylenetetrahydromethanopterin + H2O (R08058, EC 4.2.1.147). Catalysed by bifunctional enzyme Fae/Hps: Abm4_0046.
- Methylamine => N-Methyl-L-glutamate. Methylamine + L-Glutamate <=> Ammonia + N-Methyl-L-glutamate (R01586, EC 2.1.1.21). Catalysed by methylamine---glutamate N-methyltransferase subunit A: Abm4_0996; methylamine---glutamate N-methyltransferase subunit B: gltB (Abm4_0995); methylamine---glutamate N-methyltransferase subunit C: gltA (Abm4_0994).

## Other genes on the map
- Abm4_0774: methyl-coenzyme M reductase component A2-like protein [K00400]
- atwA (Abm4_1484): methyl-coenzyme M reductase component A2 AtwA [K00400]
- mcrC (Abm4_1528): methyl-coenzyme M reductase C subunit McrC [K03421]
- mcrD (Abm4_1529): methyl-coenzyme M reductase D subunit McrD [K03422]

## Compounds on the reference map, across all species
CO2; Pyruvate; Acetyl-CoA; Acetate; Oxaloacetate; Glycine; Glyoxylate; Formate; L-Serine; Formaldehyde; Phosphoenolpyruvate; L-Tyrosine; D-Fructose 6-phosphate; Tetrahydrofolate; Glycerone phosphate; D-Glyceraldehyde 3-phosphate; Methanol; 5,10-Methylenetetrahydrofolate; (S)-Malate; Hydroxypyruvate; Glycerone; 3-Phospho-D-glycerate; D-Ribulose 5-phosphate; Methylamine; Acetyl phosphate; D-Xylulose 5-phosphate; CO; D-Glycerate; 2-Oxoadipate; D-Fructose 1,6-bisphosphate; Tyramine; Dimethylamine; Trimethylamine; Sulfoacetaldehyde; 2-Phospho-D-glycerate; Methanofuran; Coenzyme F420; Formylmethanofuran; O-Phospho-L-serine; S-Formylglutathione; N-Methyl-L-glutamate; Reduced coenzyme F420; Trimethylamine N-oxide; 5,6,7,8-Tetrahydromethanopterin; 5-Formyl-5,6,7,8-tetrahydromethanopterin; Methane; 3-Phosphonooxypyruvate; Coenzyme M; 2-(Methylthio)ethanesulfonate; 5,10-Methenyltetrahydromethanopterin; L-Malyl-CoA; 5,10-Methylenetetrahydromethanopterin; 5-Methyl-5,6,7,8-tetrahydromethanopterin; Coenzyme B; 5-Amino-6-(1-D-ribitylamino)uracil; Coenzyme M 7-mercaptoheptanoylthreonine-phosphate heterodisulfide; 3-Sulfopyruvate; D-arabino-Hex-3-ulose 6-phosphate; (2R)-O-Phospho-3-sulfolactate; (2R)-3-Sulfolactate; S-(Hydroxymethyl)glutathione; (R)-(Homo)2-citrate; 2-Oxopimelate; 2-Oxosuberate; 7-Oxoheptanoic acid; 7-Mercaptoheptanoic acid; 7-Mercaptoheptanoylthreonine; (-)-threo-Iso(homo)2-citrate; (R)-(Homo)3-citrate; (-)-threo-Iso(homo)3-citrate; 5-Methyl-H4SPT; Tetrahydrosarcinapterin; Coenzyme F420-3; Coenzyme F420-1; Coenzyme F420-0; 7,8-Didemethyl-8-hydroxy-5-deazariboflavin; (2S)-Lactyl-2-diphospho-5'-guanosine; (2S)-2-Phospholactate; cis-(Homo)2-aconitate; cis-(Homo)3-aconitate; gamma-Glutamyltyramine; (5-Formylfuran-3-yl)methyl phosphate; [5-(Aminomethyl)furan-3-yl]methyl phosphate; [5-(Aminomethyl)furan-3-yl]methyl diphosphate; (4-{4-[2-(gamma-L-Glutamylamino)ethyl]phenoxymethyl}furan-2-yl)methanamine; 5-Amino-5-(4-hydroxybenzyl)-6-(D-ribitylimino)-5,6-dihydrouracil; Dehydro coenzyme F420-0; Enolpyruvoyl-2-diphospho-5'-guanosine

## Modules complete in this genome
- Coenzyme M biosynthesis (M00358)
- F420 biosynthesis, archaea (M00378)
- 2-Oxocarboxylic acid chain extension, 2-oxoglutarate => 2-oxoadipate => 2-oxopimelate => 2-oxosuberate (M00608)
- Methanogenesis, CO2 => methane (M00567)

## Related pathways
- Glycolysis / Gluconeogenesis; Pentose phosphate pathway; Glycine, serine and threonine metabolism; Lysine biosynthesis; Glyoxylate and dicarboxylate metabolism; Other carbon fixation pathways; Riboflavin metabolism; Folate biosynthesis; Nitrogen metabolism; Sulfur metabolism
